filtered-Reactions.tbl (DriesClose/Validation-PaRMMoSaHN): PWY1ZNC-1
Organism: an organism or community that the file does not name
3 reactions and 3 genes.

reaction | equation | compartment | EC | gene rule | PMID
rxn00379_c0: ATP:sulfate adenylyltransferase | ATP + Sulfate <=> PPi + APS | cytosol | 2.7.7.4 | EGBHEG_10455 and EGBHEG_10460 | -
rxn03373_c0: ATP:selenate adenylyltransferase | ATP + Selenate => PPi + H+ + Adenylylselenate | cytosol | 2.7.7.4 | EGBHEG_10455 and EGBHEG_10460 | -
rxn05902_c0: sulphite reductase | 6 H+ + Sulfite + 6 Reducedferredoxin => 3 H2O + H2S + 6 Oxidizedferredoxin | cytosol | 1.8.7.1 | EGBHEG_16630 | -

Genes: EGBHEG_10455, EGBHEG_10460, EGBHEG_16630